mitocore_updated_15_04 (prashantbajpai/metabolic-model-of-mitochondria): Glutamate metabolism
Organism: Homo sapiens
11 reactions and 9 genes.
The model file names no subsystems; reactions are grouped by the subsystem or pathway that their identifiers have in BiGG, VMH, KEGG or MetaCyc, so a group may be only a fragment of its pathway.

reaction | equation | compartment | EC | gene rule | PMID
GLUDC: GLUDC L-Glutamate --> 4-Aminobutanoate + CO2 | L-Glutamate + H → 4-Aminobutanoate + CO2 | cytosol | 4.1.1.15 | GAD2 | -
GLUDxi: GLUDxi L-Glutamate + NAD+ + H2O --> 2-Oxoglutarate + NH3 + NADH + H+ | L-Glutamate + H2O + NAD → 2-Oxoglutarate + H + NADH + Ammonia | cytosol | 1.4.1.2, 1.4.1.3, 1.4.1.4 | GLUD1 | -
GLUDy: GLUDy L-Glutamate + NADP+ + H2O --> 2-Oxoglutarate + NH3 + NADPH + H+ | L-Glutamate + H2O + NADP → 2-Oxoglutarate + H + NADPH + Ammonia | cytosol | 1.4.1.13, 1.4.1.3, 1.4.1.4 | GLUD1 | -
GLNS: GLNS ATP + L-Glutamate + NH3 --> ADP + Orthophosphate + L-Glutamine | ATP + L-Glutamate + Ammonia → ADP + L-Glutamine + H + Orthophosphate | cytosol | 6.3.1.2 | GLUL | -
GLUNm: GLUNm L-Glutamine + H2O --> L-Glutamate + NH3 | L-Glutamine + H2O → L-Glutamate + Ammonia | mitochondrion | 1.4.1.13, 1.4.7.1, 3.5.1.2 | GLS or GLS2 | -
ABTArm: ABTArm 4-Aminobutanoate + 2-Oxoglutarate --> Succinate semialdehyde + L-Glutamate | 4-Aminobutanoate + 2-Oxoglutarate ⇌ L-Glutamate + Succinate semialdehyde | mitochondrion | 2.6.1.19 | ABAT | -
GLUDym: GLUDym L-Glutamate + NADP+ + H2O --> 2-Oxoglutarate + NH3 + NADPH + H+ | L-Glutamate + H2O + NADP ⇌ 2-Oxoglutarate + H + NADPH + Ammonia | mitochondrion | 1.4.1.13, 1.4.1.3, 1.4.1.4 | GLUD1 or GLUD2 | -
r0179: Succinate-Semialdehyde:NADP+ Oxidoreductase | H2O + NADP + Succinate semialdehyde → 2 H + NADPH + Succinate | mitochondrion | 1.2.1.16, 1.2.1.79 | - | -
CBPSam: CBPSam 2 ATP + Ammonia + HCO3 --> 2 ADP + Orthophosphate + Carbamoyl phosphate | 2 ATP + HCO3- + Ammonia → 2 ADP + Carbamoyl phosphate + 2 H + Orthophosphate | mitochondrion | 6.3.4.16, 6.3.5.5 | CPS1 | -
GTHOm: GTHOm Glutathione disulfide + NADPH + H+ --> 2 Glutathione + NADP+ | Glutathione disulfide + H + NADPH → 2 Glutathione + NADP | mitochondrion | 1.8.1.7 | GSR | -
P5CDm: 1-Pyrroline-5-Carboxylate Dehydrogenase, Mitochondrial | (S)-1-Pyrroline-5-carboxylate + 2 H2O + NAD → L-Glutamate + H + NADH | mitochondrion | 1.2.1.88, 1.5.1.12 | - | -

Genes: GAD2, ABAT, GLUD1, GLUD2, GLUL, GLS, GLS2, CPS1, GSR